Reactions with no subsystem in an organism or community that the file does not name
Subsystem of NT5002 (franciscozorrilla/melanie_screen_GEMs), a genome-scale metabolic model of an organism or community that the file does not name. It holds 12 reactions and 11 genes.

1. Flavodoxin reductase (NADPH), EC 1.19.1.1, 1.19.1.
   H+ + NADPH + Flavodoxin (oxidized) - obsolete -> NADP+ + Flavodoxin (reduced) - obsolete  (cytosol)
   Genes: NZ_CP072255_1_1890 or NZ_CP072255_1_3353

2. IMP cyclohydrolase, EC 3.5.4.10
   5-Formamido-1-(5-phospho-D-ribosyl)imidazole-4-carboxamide -> H2O + IMP  (cytosol)
   Genes: NZ_CP072255_1_4017

3. OP4ENH3, EC 4.2.1.80
   H2O + 2-Oxopent-4-enoate -> 4-Hydroxy-2-oxopentanoate  (cytosol)

4. Phosphoglycerate kinase
   3-Phospho-D-glyceroyl phosphate + ADP <-> 3-Phospho-D-glycerate + ATP  (cytosol)
   Genes: NZ_CP072255_1_513

5. Phosphoglycerate mutase, EC 5.4.2.12
   3-Phospho-D-glycerate <-> D-Glycerate 2-phosphate  (cytosol)
   Genes: NZ_CP072255_1_3204

6. Xylose isomerase, EC 5.3.1.5
   D-Fructose -> D-Glucose  (cytosol)
   Genes: NZ_CP072255_1_1628

7. Cysteine transaminase irreversible, EC 2.6.1.3
   L-Glutamate + Mercaptopyruvate -> 2-Oxoglutarate + L-Cysteine  (cytosol)

8. LL-diaminopimelate aminotransferase, EC 2.6.1.83
   LL-2,6-Diaminoheptanedioate + 2-Oxoglutarate -> L-Glutamate + H+ + H2O + 2,3,4,5-Tetrahydrodipicolinate  (cytosol)
   Genes: NZ_CP072255_1_1831

9. Biomass reaction
   0.000215957 10-Formyltetrahydrofolate + 0.497466 L-Alanine + 0.000215957 S-Adenosyl-L-methionine + 0.286451 L-Arginine + 0.233442 L-Asparagine + 0.233442 L-Aspartate + 52.4155 ATP + 0.00504062 Calcium + 0.00504062 Chloride + 0.000557809 CoA + 9.68419e-05 Co2+ + 0.129292 CTP + 0.000686609 Cu2+ + 0.0886878 L-Cysteine + 0.0253397 DATP + 0.0261638 DCTP + 0.0261638 DGTP + 0.0253397 DTTP + 0.000215957 FAD + 0.00650293 Fe2+ + 0.00756142 Fe3+ + 0.254849 L-Glutamine + 0.254849 L-Glutamate + 0.59329 Glycine + 0.208303 GTP + 47.0666 H2O + 0.0917461 L-Histidine + 0.281354 L-Isoleucine + 0.189029 Potassium + 0.436303 L-Leucine + 0.332324 L-Lysine + 0.148832 L-Methionine + 0.00840103 Magnesium + 0.000215957 5,10-Methylenetetrahydrofolate + 0.000669178 Mn2+ + 9.68419e-05 Menaquinol 8 + 0.00177318 NAD+ + 0.000432883 NADP+ + 0.179414 L-Phenylalanine + 0.214074 L-Proline + 0.000215957 Pyridoxal 5'-phosphate + 0.000215957 Riboflavin + 0.208977 L-Serine + 0.004201 Sulfate + 0.000215957 5,6,7,8-Tetrahydrofolate + 0.000215957 Thiamine diphosphate + 0.245675 L-Threonine + 0.0550478 L-Tryptophan + 0.133541 L-Tyrosine + 0.0968419 Undecaprenyl-diphospho-N-acetylmuramoyl-(N-acetylglucosamine)-L-ala-D-glu-meso-2,6-diaminopimeloyl-D-ala-D-ala + 0.139553 UTP + 0.409798 L-Valine + 0.000330231 Zinc -> 52.2462 ADP + 52.2462 H+ + 52.242 Phosphate + 0.749462 Diphosphate  (cytosol)

10. Ferredoxin : nadp reductase
   H+ + NADH + 2 NADP+ + Ferredoxin (reduced form 4:2) -> NAD+ + 2 NADPH + Ferredoxin (oxidized form 4:2)  (cytosol)
   Genes: NZ_CP072255_1_311

11. Pyruvate synthase
   CoA + Pyruvate + Ferredoxin (oxidized form 4:2) <-> Acetyl-CoA + CO2 + H+ + Ferredoxin (reduced form 4:2)  (cytosol)
   Genes: NZ_CP072255_1_403

12. Nitrogenase
   16 ATP + 16 H2O + 4 Ferredoxin (reduced form 4:2) + Nitrogen -> 16 ADP + 6 H+ + H2 + 2 Ammonium + 16 Phosphate + 4 Ferredoxin (oxidized form 4:2)  (cytosol)
   Genes: NZ_CP072255_1_1390 or NZ_CP072255_1_95

Genes: NZ_CP072255_1_1831, NZ_CP072255_1_1890, NZ_CP072255_1_3353, NZ_CP072255_1_311, NZ_CP072255_1_4017, NZ_CP072255_1_1390, NZ_CP072255_1_95, NZ_CP072255_1_513, NZ_CP072255_1_3204, NZ_CP072255_1_403, NZ_CP072255_1_1628